One subsystem of SRR9222338.asm1 (Gibbons-Lab/2021_microbiome_course_data), a genome-scale metabolic model of an organism or community that the file does not name: 34 reactions and 28 genes.
The model file names no subsystems; reactions are grouped by the subsystem or pathway that their identifiers have in BiGG, VMH, KEGG or MetaCyc, so a group may be only a fragment of its pathway.

reaction | equation | compartment | EC | gene rule | PMID
D-alanine-D-alanine dipeptidase | D-Alanyl-D-alanine + H2O → 2 D-Alanine | cytosol | 3.4.13.22 | k79_1961_2 | -
L-alanyl-gamma-L-glutamate peptidase | L-alanine-L-glutamate + H2O → L-Alanine + L-Glutamate | cytosol | 3.4.13.18 | k79_779_6 | -
Murein D,D-endopeptidase (murein5px4p) (periplasm) | H2O + Two disacharide linked murein units, pentapeptide crosslinked tetrapeptide (A2pm->D-ala) (middle of chain) → Two linked disacharide pentapeptide and tetrapeptide murein units (uncrosslinked, middle of chain) | periplasm | - | k79_2109_26 or k79_4095_1 or k79_982_3 | -
Murein D,D-endopeptidase (murein4px4px4p) (periplasm) | H2O + Three disacharide linked murein units (tetrapeptide crosslinked tetrapeptide (A2pm->D-ala) & tetrapeptide corsslinked tetrapeptide (A2pm->D-ala)) (middle of chain) → Three disacharide linked murein units (tetrapeptide crosslinked tetrapeptide (A2pm->D-ala), one uncrosslinked tetrapaptide) (middle of chain) | periplasm | - | k79_2109_26 or k79_4095_1 or k79_982_3 | -
Murein lytic transglycosylase (murein4px4p4p) (periplasm) | Three disacharide linked murein units (tetrapeptide crosslinked tetrapeptide (A2pm->D-ala), one uncrosslinked tetrapaptide) (middle of chain) → N-Acetyl-D-glucosamine(anhydrous)N-Acetylmuramyl-tetrapeptide + Two disacharide linked murein units, tetrapeptide corsslinked tetrapeptide (A2pm->D-ala) (middle of chain) | periplasm | - | k79_4426_4 | -
N-Acetyl-D-glucosamine(anhydrous)N-Acetylmuramyl-tetrapeptide amidase (periplasm) | N-Acetyl-D-glucosamine(anhydrous)N-Acetylmuramyl-tetrapeptide + H2O → L-alanine-D-glutamate-meso-2,6-diaminoheptanedioate-D-alanine + N-Acetyl-D-glucosamine(anhydrous)N-Acetylmuramic acid | periplasm | - | k79_1333_4 or k79_2227_3 or k79_4221_13 | -
Tetrapeptide L,D-carboxypeptidase (periplasm) | L-alanine-D-glutamate-meso-2,6-diaminoheptanedioate-D-alanine + H2O → L-alanine-D-glutamate-meso-2,6-diaminoheptanedioate + D-Alanine | periplasm | - | k79_2109_26 | -
Tripeptide (LalaDgluMdap) transport via ABC system (periplasm) | L-alanine-D-glutamate-meso-2,6-diaminoheptanedioate [periplasm] + ATP [cytosol] + H2O [cytosol] → L-alanine-D-glutamate-meso-2,6-diaminoheptanedioate [cytosol] + ADP [cytosol] + H+ [cytosol] + Phosphate [cytosol] | several | - | k79_1064_2 or k79_4240_5 or k79_4355_1 or (k79_1064_2 and k79_1235_3 and k79_3299_2) or (k79_218_1 and k79_218_2 and k79_2648_1 and k79_3098_1 and k79_3533_1) or (k79_218_1 and k79_218_2 and k79_3098_1 and k79_3533_1 and k79_4064_1) | -
UDP-N-acetylmuramate:L-alanyl-gamma-D-glutamyl-meso-diaminopimelate ligase | L-alanine-D-glutamate-meso-2,6-diaminoheptanedioate + ATP + UDP-N-acetylmuramate → ADP + H+ + Phosphate + UDP-N-acetylmuramoyl-L-alanyl-D-gamma-glutamyl-meso-2,6-diaminopimelate | cytosol | - | k79_3465_31 | -
Tetrapeptide (LalaDgluMdapDala) transport via ABC system (periplasm) | L-alanine-D-glutamate-meso-2,6-diaminoheptanedioate-D-alanine [periplasm] + ATP [cytosol] + H2O [cytosol] → L-alanine-D-glutamate-meso-2,6-diaminoheptanedioate-D-alanine [cytosol] + ADP [cytosol] + H+ [cytosol] + Phosphate [cytosol] | several | - | k79_1064_2 or k79_4240_5 or k79_4355_1 or (k79_1064_2 and k79_1235_3 and k79_3299_2) or (k79_218_1 and k79_218_2 and k79_3533_1 and k79_4064_1) or (k79_218_1 and k79_218_2 and k79_2648_1 and k79_3098_1 and k79_3533_1) or (k79_218_1 and k79_218_2 and k79_3098_1 and k79_3533_1 and k79_4064_1) | -
Tetrapeptide L,D-carboxypeptidase | L-alanine-D-glutamate-meso-2,6-diaminoheptanedioate-D-alanine + H2O → L-alanine-D-glutamate-meso-2,6-diaminoheptanedioate + D-Alanine | cytosol | - | k79_683_3 | -
UDP-N-acetylmuramate:L-alanyl-gamma-D-glutamyl-meso-diaminopimelate-D-alanine ligase | L-alanine-D-glutamate-meso-2,6-diaminoheptanedioate-D-alanine + ATP + UDP-N-acetylmuramate → ADP + H+ + Phosphate + UDP-N-acetylmuramoyl-L-alanyl-D-gamma-glutamyl-meso-2,6-diaminopimelate-D-alanine | cytosol | - | k79_3465_31 | -
UDP-N-acetylmuramoyl-L-alanyl-D-gamma-glutamyl-meso-2,6-diaminopimelate-D-alanine L,D-carboxypeptidase | H2O + UDP-N-acetylmuramoyl-L-alanyl-D-gamma-glutamyl-meso-2,6-diaminopimelate-D-alanine → D-Alanine + UDP-N-acetylmuramoyl-L-alanyl-D-gamma-glutamyl-meso-2,6-diaminopimelate | cytosol | - | k79_683_3 | -
GlcNAc-anhMurNAc transport in via proton symport (periplasm) | N-Acetyl-D-glucosamine(anhydrous)N-Acetylmuramic acid [periplasm] + H+ [periplasm] → N-Acetyl-D-glucosamine(anhydrous)N-Acetylmuramic acid [cytosol] + H+ [cytosol] | several | - | k79_629_187 | -
N-Acetyl-D-glucosamine(anhydrous)N-Acetylmuramyl beta -1,4-N-acetylglucosaminidase | N-Acetyl-D-glucosamine(anhydrous)N-Acetylmuramic acid + H2O → N-Acetyl-D-glucosamine + 1,6-anhydrous-N-Acetylmuramate | cytosol | - | k79_3465_39 | -
N-acetylglucosamine kinase | N-Acetyl-D-glucosamine + ATP → N-Acetyl-D-glucosamine 6-phosphate + ADP + H+ | cytosol | 2.7.1.59 | - | -
1,6-anhydrous-N-Acetylmuramate kinase | 1,6-anhydrous-N-Acetylmuramate + ATP + H2O → N-acetylmuramate 6-phosphate + ADP + H+ | cytosol | - | - | -
N-Acetyl-D-glucosamine(anhydrous)N-Acetylmuramyl-tetrapeptide L,D-carboxypeptidase (periplasmic) | N-Acetyl-D-glucosamine(anhydrous)N-Acetylmuramyl-tetrapeptide + H2O → D-Alanine + N-Acetyl-D-glucosamine(anhydrous)N-Acetylmuramyl-tripeptide | periplasm | - | k79_2109_26 | -
N-Acetyl-D-glucosamine(anhydrous)N-Acetylmuramyl-tripeptide amidase (periplasm) | N-Acetyl-D-glucosamine(anhydrous)N-Acetylmuramyl-tripeptide + H2O → L-alanine-D-glutamate-meso-2,6-diaminoheptanedioate + N-Acetyl-D-glucosamine(anhydrous)N-Acetylmuramic acid | periplasm | - | k79_1333_4 or k79_2227_3 or k79_4221_13 | -
GlcNAc-anhMurNAc tripeptide transport in via proton symport (periplasm) | N-Acetyl-D-glucosamine(anhydrous)N-Acetylmuramyl-tripeptide [periplasm] + H+ [periplasm] → N-Acetyl-D-glucosamine(anhydrous)N-Acetylmuramyl-tripeptide [cytosol] + H+ [cytosol] | several | - | k79_629_187 | -
N-Acetyl-D-glucosamine(anhydrous)N-Acetylmuramyl-tripeptide amidase | N-Acetyl-D-glucosamine(anhydrous)N-Acetylmuramyl-tripeptide + H2O → L-alanine-D-glutamate-meso-2,6-diaminoheptanedioate + N-Acetyl-D-glucosamine(anhydrous)N-Acetylmuramic acid | cytosol | - | k79_1609_9 or k79_2227_3 | -
N-Acetyl-D-glucosamine(anhydrous)N-Acetylmuramyl-tripeptide beta -1,4-N-acetylglucosaminidase | N-Acetyl-D-glucosamine(anhydrous)N-Acetylmuramyl-tripeptide + H2O → N-Acetyl-D-glucosamine + 1,6-anhydrous-N-Acetylmuramyl-tripeptide | cytosol | - | k79_3465_39 | -
Anhydrous-N-Acetylmuramyl-tripeptide amidase | 1,6-anhydrous-N-Acetylmuramyl-tripeptide + H2O → L-alanine-D-glutamate-meso-2,6-diaminoheptanedioate + 1,6-anhydrous-N-Acetylmuramate | cytosol | - | k79_1609_9 or k79_2227_3 | -
GlcNAc-anhMurNAc tetrapeptide transport in via proton symport (periplasm) | N-Acetyl-D-glucosamine(anhydrous)N-Acetylmuramyl-tetrapeptide [periplasm] + H+ [periplasm] → N-Acetyl-D-glucosamine(anhydrous)N-Acetylmuramyl-tetrapeptide [cytosol] + H+ [cytosol] | several | - | k79_629_187 | -
N-Acetyl-D-glucosamine(anhydrous)N-Acetylmuramyl-tetrapeptide amidase | N-Acetyl-D-glucosamine(anhydrous)N-Acetylmuramyl-tetrapeptide + H2O → L-alanine-D-glutamate-meso-2,6-diaminoheptanedioate-D-alanine + N-Acetyl-D-glucosamine(anhydrous)N-Acetylmuramic acid | cytosol | - | k79_1609_9 or k79_2227_3 | -
N-Acetyl-D-glucosamine(anhydrous)N-Acetylmuramyl-tetrapeptide L,D-carboxypeptidase | N-Acetyl-D-glucosamine(anhydrous)N-Acetylmuramyl-tetrapeptide + H2O → D-Alanine + N-Acetyl-D-glucosamine(anhydrous)N-Acetylmuramyl-tripeptide | cytosol | - | k79_683_3 | -
N-Acetyl-D-glucosamine(anhydrous)N-Acetylmuramyl-tetrapeptide beta -1,4-N-acetylglucosaminidase | N-Acetyl-D-glucosamine(anhydrous)N-Acetylmuramyl-tetrapeptide + H2O → N-Acetyl-D-glucosamine + 1,6-anhydrous-N-Acetylmuramyl-tetrapeptide | cytosol | - | k79_3465_39 | -
Anhydrous-N-Acetylmuramyl-tetrapeptide amidase | 1,6-anhydrous-N-Acetylmuramyl-tetrapeptide + H2O → L-alanine-D-glutamate-meso-2,6-diaminoheptanedioate-D-alanine + 1,6-anhydrous-N-Acetylmuramate | cytosol | - | k79_1609_9 or k79_2227_3 | -
Anhydrous-N-Acetylmuramyl-tetrapeptide L,D-carboxypeptidase | 1,6-anhydrous-N-Acetylmuramyl-tetrapeptide + H2O → D-Alanine + 1,6-anhydrous-N-Acetylmuramyl-tripeptide | cytosol | - | k79_683_3 | -
Murein D,D-endopeptidase (murein4px4p) (periplasm) | H2O + Two disacharide linked murein units, tetrapeptide corsslinked tetrapeptide (A2pm->D-ala) (middle of chain) → Two linked disacharide tetrapeptide murein units (uncrosslinked, middle of chain) | periplasm | - | k79_2109_26 or k79_4095_1 or k79_982_3 | -
Murein lytic transglycosylase (murein4p4p) (periplasm) | Two linked disacharide tetrapeptide murein units (uncrosslinked, middle of chain) → 2 N-Acetyl-D-glucosamine(anhydrous)N-Acetylmuramyl-tetrapeptide | periplasm | - | k79_4426_4 | -
Murein L,D-endopeptidase (murein5px3p) (periplasm) | H2O + Two disacharide linked murein units, pentapeptide corsslinked tripeptide (A2pm->A2pm) (middle of chain) → Two linked disacharide pentapeptide and tripeptide murein units (uncrosslinked, middle of chain) | periplasm | - | k79_1615_63 or k79_2223_4 or k79_3506_13 or k79_982_3 | -
Murein lytic transglycosylase (murein4p3p) (periplasm) | Two linked disacharide tetrapeptide and tripeptide murein units (uncrosslinked, middle of chain) → N-Acetyl-D-glucosamine(anhydrous)N-Acetylmuramyl-tripeptide + N-Acetyl-D-glucosamine(anhydrous)N-Acetylmuramyl-tetrapeptide | periplasm | - | k79_4426_4 | -
Murein lytic transglycosylase (murein3p3p) (periplasm) | Two linked disacharide tripeptide murein units (uncrosslinked, middle of chain) → 2 N-Acetyl-D-glucosamine(anhydrous)N-Acetylmuramyl-tripeptide | periplasm | - | k79_4426_4 | -

Genes: k79_1064_2, k79_4240_5, k79_4355_1, k79_1235_3, k79_3299_2, k79_218_1, k79_218_2, k79_2648_1, k79_3098_1, k79_3533_1, k79_4064_1, k79_683_3, k79_2109_26, k79_1609_9, k79_2227_3, k79_1333_4, k79_4221_13, k79_3465_39, k79_629_187, k79_1961_2, k79_779_6, k79_4095_1, k79_982_3, k79_1615_63, k79_2223_4, k79_3506_13, k79_4426_4, k79_3465_31

Subsystem: Murein Recycling